One subsystem of The Consensus Genome-Scale Metabolic Model of Yeast (kaistsystemsbiology/MEResource), a genome-scale metabolic model of Saccharomyces cerevisiae S288C: 4 reactions and 1 gene.
The model file names no subsystems; reactions are grouped by the subsystem or pathway that their identifiers have in BiGG, VMH, KEGG or MetaCyc, so a group may be only a fragment of its pathway.

reaction | equation | compartment | EC | gene rule | PMID
Fatty aldehyde dehydrogenase HFD1 (EC 1.2.1.3) | H2O + NAD + trans-3-Chloroallyl aldehyde <=> 2 H+ + NADH + trans-3-Chloroacrylic acid | cytoplasm | 1.2.1.3 | HFD1 [YMR110C] | -
Fatty aldehyde dehydrogenase HFD1 (EC 1.2.1.3) | H2O + NAD + cis-3-Chloroallyl aldehyde <=> 2 H+ + NADH + cis-3-Chloroacrylic acid | cytoplasm | 1.2.1.3 | HFD1 [YMR110C] | -
Chloroacetaldehyde:NAD+ oxidoreductase | H2O + NAD + Chloroacetaldehyde <=> 2 H+ + NADH + Chloroacetic acid | cytoplasm | 1.2.1.3 | HFD1 [YMR110C] | -
3-oxopropanoate carboxy-lyase | H+ + 3-oxopropanoate => acetaldehyde + CO2 | cytoplasm | 4.1.1.-, 4.2.1.155 | - | -

Subsystem: Chloroalkane and chloroalkene degradation